menaquinol-7 biosynthesis in Hyphomicrobium nitrativorans
Subsystem of Hyphomicrobium-nitrativorans (paromita98/RECONSTRUCTION-OF-GENOME-SCALE-METABOLIC-MODEL), a genome-scale metabolic model of Hyphomicrobium nitrativorans. It holds 3 reactions and 1 gene.

reaction | equation | compartment | EC | gene rule | PMID
rxn04674 | S-Adenosyl-L-methionine + Demethylphylloquinone → H+ + S-Adenosyl-homocysteine + Vitamin K1 | cytosol | 2.1.1.163 | NC_022997_1_1574480_1573734 | -
S-adenosylmethione:2-demthylmenaquinole methyltransferase (menaquinone 8) | S-Adenosyl-L-methionine + 2-Demethylmenaquinol 8 → H+ + S-Adenosyl-homocysteine + Menaquinol 8 | cytosol | 2.1.1.163 | NC_022997_1_1574480_1573734 | -
RXN-9220 | S-Adenosyl-L-methionine + 2-[(2E,6E,10E,14E,18E)-3,7,11,15,19,23-hexamethyltetracosa-2,6,10,14,18,22-hexaen-1-yl]naphthalene-1,4-diol → H+ + S-Adenosyl-homocysteine + Menaquinol6 | cytosol | 2.1.1.163 | NC_022997_1_1574480_1573734 | -